Biosynthesis of secondary metabolites - Pulveribacter suum (part 1 of 3)
KEGG pathway melm01110
Organism: Pulveribacter suum (Prokaryotes > Bacteria > Betaproteobacteria > Pulveribacter)
The steps and any description are KEGG's general ones. This genome's genes are matched to them by orthology.
Class: Pathway map

Valine/isoleucine biosynthesis, pyruvate => valine / 2-oxobutanoate => isoleucine (module M00019, complete in this genome)
1) Pyruvate <=> (S)-2-Acetolactate. (S)-2-Acetolactate + CO2 <=> 2 Pyruvate (R00226, EC 2.2.1.6). Catalysed by acetolactate synthase I/II/III large subunit: C7H73_07325, ilvB (C7H73_08975), C7H73_13015; acetolactate synthase I/III small subunit: C7H73_08980.
2) (S)-2-Acetolactate <=> 3-Hydroxy-3-methyl-2-oxobutanoic acid (R05071, EC 1.1.1.86). Catalysed by ketol-acid reductoisomerase: C7H73_08985.
3) 3-Hydroxy-3-methyl-2-oxobutanoic acid <=> (R)-2,3-Dihydroxy-3-methylbutanoate. (R)-2,3-Dihydroxy-3-methylbutanoate + NADP+ <=> 3-Hydroxy-3-methyl-2-oxobutanoic acid + NADPH + H+ (R04440, EC 1.1.1.86). Catalysed by ketol-acid reductoisomerase: C7H73_08985.
  Alternative to steps 2-3: (S)-2-Acetolactate => (R)-2,3-Dihydroxy-3-methylbutanoate. (R)-2,3-Dihydroxy-3-methylbutanoate + NADP+ <=> (S)-2-Acetolactate + NADPH + H+ (R04439, EC 1.1.1.86). Catalysed by ketol-acid reductoisomerase: C7H73_08985.
4) (R)-2,3-Dihydroxy-3-methylbutanoate <=> 3-Methyl-2-oxobutanoic acid. (R)-2,3-Dihydroxy-3-methylbutanoate <=> 3-Methyl-2-oxobutanoic acid + H2O (R04441, EC 4.2.1.9). Catalysed by dihydroxy-acid dehydratase: C7H73_06850.
5) 3-Methyl-2-oxobutanoic acid <=> L-Valine. L-Valine + 2-Oxoglutarate <=> 3-Methyl-2-oxobutanoic acid + L-Glutamate (R01214, EC 2.6.1.42). Catalysed by branched-chain amino acid aminotransferase: C7H73_02390.
6) New starting compound: 2-Oxobutanoate <=> (S)-2-Aceto-2-hydroxybutanoate. Pyruvate + 2-Oxobutanoate <=> (S)-2-Aceto-2-hydroxybutanoate + CO2 (R08648, EC 2.2.1.6). Catalysed by acetolactate synthase I/II/III large subunit: C7H73_07325, ilvB, C7H73_13015; acetolactate synthase I/III small subunit: C7H73_08980.
7) (S)-2-Aceto-2-hydroxybutanoate <=> (R)-3-Hydroxy-3-methyl-2-oxopentanoate (R05069, EC 1.1.1.86). Catalysed by ketol-acid reductoisomerase: C7H73_08985.
8) (R)-3-Hydroxy-3-methyl-2-oxopentanoate <=> (R)-2,3-Dihydroxy-3-methylpentanoate. (R)-2,3-Dihydroxy-3-methylpentanoate + NADP+ <=> (R)-3-Hydroxy-3-methyl-2-oxopentanoate + NADPH + H+ (R05068, EC 1.1.1.86). Catalysed by ketol-acid reductoisomerase: C7H73_08985.
9) (R)-2,3-Dihydroxy-3-methylpentanoate <=> (S)-3-Methyl-2-oxopentanoic acid. (R)-2,3-Dihydroxy-3-methylpentanoate <=> (S)-3-Methyl-2-oxopentanoic acid + H2O (R05070, EC 4.2.1.9). Catalysed by dihydroxy-acid dehydratase: C7H73_06850.
10) (S)-3-Methyl-2-oxopentanoic acid <=> L-Isoleucine. L-Isoleucine + 2-Oxoglutarate <=> (S)-3-Methyl-2-oxopentanoic acid + L-Glutamate (R02199, EC 2.6.1.42). Catalysed by branched-chain amino acid aminotransferase: C7H73_02390.

Heme biosynthesis, plants and bacteria, glutamate => heme (module M00121, complete in this genome)
1) L-Glutamate <=> L-Glutamyl-tRNA(Glu). tRNA(Glu) + L-Glutamate + ATP <=> L-Glutamyl-tRNA(Glu) + Diphosphate + AMP (R05578, EC 6.1.1.17). Catalysed by glutamyl-tRNA synthetase: C7H73_07480.
2) L-Glutamyl-tRNA(Glu) <=> (S)-4-Amino-5-oxopentanoate. L-Glutamyl-tRNA(Glu) + NADPH + H+ <=> (S)-4-Amino-5-oxopentanoate + tRNA(Glu) + NADP+ (R04109, EC 1.2.1.70). Catalysed by glutamyl-tRNA reductase: C7H73_13765.
3) (S)-4-Amino-5-oxopentanoate <=> 5-Aminolevulinate. 5-Aminolevulinate <=> (S)-4-Amino-5-oxopentanoate (R02272, EC 5.4.3.8). Catalysed by glutamate-1-semialdehyde 2,1-aminomutase: hemL (C7H73_04510).
4) 5-Aminolevulinate <=> Porphobilinogen. 2 5-Aminolevulinate <=> Porphobilinogen + 2 H2O (R00036, EC 4.2.1.24). Catalysed by porphobilinogen synthase: C7H73_02620.
5) Porphobilinogen <=> Hydroxymethylbilane. 4 Porphobilinogen + H2O <=> Hydroxymethylbilane + 4 Ammonia (R00084, EC 2.5.1.61). Catalysed by hydroxymethylbilane synthase: C7H73_12325.
6) Hydroxymethylbilane <=> Uroporphyrinogen III. Hydroxymethylbilane <=> Uroporphyrinogen III + H2O (R03165, EC 4.2.1.75). Catalysed by uroporphyrinogen-III synthase: C7H73_12330.
7) Uroporphyrinogen III <=> Coproporphyrinogen III. Uroporphyrinogen III <=> Coproporphyrinogen III + 4 CO2 (R03197, EC 4.1.1.37). Catalysed by uroporphyrinogen decarboxylase: C7H73_03425.
8) Coproporphyrinogen III <=> Protoporphyrinogen IX. Coproporphyrinogen III + Oxygen <=> Protoporphyrinogen IX + 2 CO2 + 2 H2O (R03220, EC 1.3.3.3). Catalysed by coproporphyrinogen III oxidase: C7H73_08555. Alternatively: Coproporphyrinogen III + 2 S-Adenosyl-L-methionine <=> Protoporphyrinogen IX + 2 CO2 + 2 L-Methionine + 2 5'-Deoxyadenosine (R06895, EC 1.3.98.3). Catalysed by oxygen-independent coproporphyrinogen III oxidase: hemN (C7H73_08685).
9) Protoporphyrinogen IX => Protoporphyrin. Protoporphyrinogen IX + 3 Acceptor <=> Protoporphyrin + 3 Reduced acceptor (R12605, EC 1.3.99.-). Catalysed by protoporphyrinogen IX oxidase: C7H73_02625.
10) Protoporphyrin <=> Heme. Protoporphyrin + Fe2+ <=> Heme + 2 H+ (R00310, EC 4.98.1.1). Catalysed by protoporphyrin/coproporphyrin ferrochelatase: C7H73_11715.

Histidine biosynthesis, PRPP => histidine (module M00026, complete in this genome)
1) 5-Phospho-alpha-D-ribose 1-diphosphate <=> 1-(5-Phospho-D-ribosyl)-ATP. 1-(5-Phospho-D-ribosyl)-ATP + Diphosphate <=> ATP + 5-Phospho-alpha-D-ribose 1-diphosphate (R01071, EC 2.4.2.17). Catalysed by ATP phosphoribosyltransferase: C7H73_14040; ATP phosphoribosyltransferase regulatory subunit: C7H73_06640.
2) 1-(5-Phospho-D-ribosyl)-ATP <=> Phosphoribosyl-AMP. 1-(5-Phospho-D-ribosyl)-ATP + H2O <=> Phosphoribosyl-AMP + Diphosphate (R04035, EC 3.6.1.31). Catalysed by phosphoribosyl-ATP pyrophosphohydrolase: C7H73_13990.
3) Phosphoribosyl-AMP <=> 5-(5-Phospho-D-ribosylaminoformimino)-1-(5-phosphoribosyl)-imidazole-4-carboxamide. Phosphoribosyl-AMP + H2O <=> 5-(5-Phospho-D-ribosylaminoformimino)-1-(5-phosphoribosyl)-imidazole-4-carboxamide (R04037, EC 3.5.4.19). Catalysed by phosphoribosyl-AMP cyclohydrolase: C7H73_13995.
4) 5-(5-Phospho-D-ribosylaminoformimino)-1-(5-phosphoribosyl)-imidazole-4-carboxamide <=> N-(5'-Phospho-D-1'-ribulosylformimino)-5-amino-1-(5''-phospho-D-ribosyl)-4-imidazolecarboxamide (R04640, EC 5.3.1.16). Catalysed by phosphoribosylformimino-5-aminoimidazole carboxamide ribotide isomerase: hisA (C7H73_14005).
5) N-(5'-Phospho-D-1'-ribulosylformimino)-5-amino-1-(5''-phospho-D-ribosyl)-4-imidazolecarboxamide <=> D-erythro-1-(Imidazol-4-yl)glycerol 3-phosphate. N-(5'-Phospho-D-1'-ribulosylformimino)-5-amino-1-(5''-phospho-D-ribosyl)-4-imidazolecarboxamide + L-Glutamine <=> D-erythro-1-(Imidazol-4-yl)glycerol 3-phosphate + 1-(5'-Phosphoribosyl)-5-amino-4-imidazolecarboxamide + L-Glutamate (R04558, EC 4.3.2.10). Catalysed by imidazole glycerol-phosphate synthase subunit HisF: C7H73_14000; imidazole glycerol-phosphate synthase subunit HisH: C7H73_14010.
6) D-erythro-1-(Imidazol-4-yl)glycerol 3-phosphate <=> 3-(Imidazol-4-yl)-2-oxopropyl phosphate. D-erythro-1-(Imidazol-4-yl)glycerol 3-phosphate <=> 3-(Imidazol-4-yl)-2-oxopropyl phosphate + H2O (R03457, EC 4.2.1.19). Catalysed by imidazoleglycerol-phosphate dehydratase: C7H73_14015.
7) 3-(Imidazol-4-yl)-2-oxopropyl phosphate <=> L-Histidinol phosphate. L-Histidinol phosphate + 2-Oxoglutarate <=> 3-(Imidazol-4-yl)-2-oxopropyl phosphate + L-Glutamate (R03243, EC 2.6.1.9). Catalysed by histidinol-phosphate aminotransferase: C7H73_09090, C7H73_14020.
8) L-Histidinol phosphate <=> L-Histidinol. Reaction R03013. No gene is listed for this step.
9) L-Histidinol <=> L-Histidinal. L-Histidinol + NAD+ <=> L-Histidinal + NADH + H+ (R03012, EC 1.1.1.23). Catalysed by histidinol dehydrogenase: hisD (C7H73_14035).
10) L-Histidinal <=> L-Histidine. L-Histidinal + H2O + NAD+ <=> L-Histidine + NADH + H+ (R01163, EC 1.1.1.23). Catalysed by histidinol dehydrogenase: hisD.

Shikimate pathway, phosphoenolpyruvate + erythrose-4P => chorismate (module M00022, complete in this genome)
1) Phosphoenolpyruvate + D-Erythrose 4-phosphate <=> 2-Dehydro-3-deoxy-D-arabino-heptonate 7-phosphate. Phosphoenolpyruvate + D-Erythrose 4-phosphate + H2O <=> 2-Dehydro-3-deoxy-D-arabino-heptonate 7-phosphate + Orthophosphate (R01826, EC 2.5.1.54). Catalysed by 3-deoxy-7-phosphoheptulonate synthase: C7H73_01745, C7H73_04250.
2) 2-Dehydro-3-deoxy-D-arabino-heptonate 7-phosphate <=> 3-Dehydroquinate. 2-Dehydro-3-deoxy-D-arabino-heptonate 7-phosphate <=> 3-Dehydroquinate + Orthophosphate (R03083, EC 4.2.3.4). Catalysed by 3-dehydroquinate synthase: C7H73_14215.
3) 3-Dehydroquinate <=> 3-Dehydroshikimate. 3-Dehydroquinate <=> 3-Dehydroshikimate + H2O (R03084, EC 4.2.1.10). Catalysed by 3-dehydroquinate dehydratase II: aroQ (C7H73_10735).
4) 3-Dehydroshikimate <=> Shikimate. Shikimate + NADP+ <=> 3-Dehydroshikimate + NADPH + H+ (R02413, EC 1.1.1.25). Catalysed by shikimate dehydrogenase: C7H73_04290.
5) Shikimate <=> Shikimate 3-phosphate. ATP + Shikimate <=> ADP + Shikimate 3-phosphate (R02412, EC 2.7.1.71). Catalysed by shikimate kinase: C7H73_02265.
6) Shikimate 3-phosphate <=> 5-O-(1-Carboxyvinyl)-3-phosphoshikimate. Phosphoenolpyruvate + Shikimate 3-phosphate <=> Orthophosphate + 5-O-(1-Carboxyvinyl)-3-phosphoshikimate (R03460, EC 2.5.1.19). Catalysed by 3-phosphoshikimate 1-carboxyvinyltransferase: C7H73_09995.
7) 5-O-(1-Carboxyvinyl)-3-phosphoshikimate <=> Chorismate. 5-O-(1-Carboxyvinyl)-3-phosphoshikimate <=> Chorismate + Orthophosphate (R01714, EC 4.2.3.5). Catalysed by chorismate synthase: C7H73_11695.

Tryptophan biosynthesis, chorismate => tryptophan (module M00023, complete in this genome)
1) Chorismate <=> Anthranilate. Chorismate + Ammonia <=> Anthranilate + Pyruvate + H2O (R00985, EC 4.1.3.27). Catalysed by anthranilate synthase component I: C7H73_01560; anthranilate synthase component II: C7H73_01570. Alternatively: Chorismate + L-Glutamine <=> Anthranilate + Pyruvate + L-Glutamate (R00986, EC 4.1.3.27). Catalysed by anthranilate synthase component I: C7H73_01560; anthranilate synthase component II: C7H73_01570.
2) Anthranilate <=> N-(5-Phospho-D-ribosyl)anthranilate. N-(5-Phospho-D-ribosyl)anthranilate + Diphosphate <=> Anthranilate + 5-Phospho-alpha-D-ribose 1-diphosphate (R01073, EC 2.4.2.18). Catalysed by anthranilate phosphoribosyltransferase: trpD (C7H73_01575).
3) N-(5-Phospho-D-ribosyl)anthranilate <=> 1-(2-Carboxyphenylamino)-1-deoxy-D-ribulose 5-phosphate (R03509, EC 5.3.1.24). Catalysed by phosphoribosylanthranilate isomerase: C7H73_06030.
4) 1-(2-Carboxyphenylamino)-1-deoxy-D-ribulose 5-phosphate <=> Indoleglycerol phosphate. 1-(2-Carboxyphenylamino)-1-deoxy-D-ribulose 5-phosphate <=> Indoleglycerol phosphate + CO2 + H2O (R03508, EC 4.1.1.48). Catalysed by indole-3-glycerol phosphate synthase: C7H73_01580.
5) Indoleglycerol phosphate <=> L-Tryptophan. L-Serine + Indoleglycerol phosphate <=> L-Tryptophan + D-Glyceraldehyde 3-phosphate + H2O (R02722, EC 4.2.1.20). Catalysed by tryptophan synthase alpha chain: C7H73_06020; tryptophan synthase beta chain: trpB (C7H73_06025), trpB (C7H73_08935).

Glyoxylate cycle (module M00012, complete in this genome)
1) Acetyl-CoA + Oxaloacetate <=> Citrate. Citrate + CoA <=> Acetyl-CoA + H2O + Oxaloacetate (R00351, EC 2.3.3.1, 2.3.3.5). Catalysed by citrate synthase: gltA (C7H73_07110); 2-methylcitrate synthase: C7H73_11735.
2) Citrate <=> cis-Aconitate. Citrate <=> cis-Aconitate + H2O (R01325, EC 4.2.1.3). Catalysed by aconitate hydratase: acnA (C7H73_12155); aconitate hydratase 2 / 2-methylisocitrate dehydratase: acnB (C7H73_07160).
3) cis-Aconitate <=> Isocitrate. Isocitrate <=> cis-Aconitate + H2O (R01900, EC 4.2.1.3). Catalysed by aconitate hydratase: acnA; aconitate hydratase 2 / 2-methylisocitrate dehydratase: acnB.
4) Isocitrate <=> Glyoxylate. Isocitrate <=> Succinate + Glyoxylate (R00479, EC 4.1.3.1). Catalysed by isocitrate/methylisocitrate lyase: C7H73_10995.
5) Acetyl-CoA + Glyoxylate <=> (S)-Malate. (S)-Malate + CoA <=> Acetyl-CoA + H2O + Glyoxylate (R00472, EC 2.3.3.9). Catalysed by malate synthase: C7H73_01400.
6) (S)-Malate <=> Oxaloacetate. (S)-Malate + NAD+ <=> Oxaloacetate + NADH + H+ (R00342, EC 1.1.1.37). Catalysed by malate dehydrogenase: C7H73_07145.

Threonine biosynthesis, aspartate => homoserine => threonine (module M00018, complete in this genome)
1) L-Aspartate <=> 4-Phospho-L-aspartate. ATP + L-Aspartate <=> ADP + 4-Phospho-L-aspartate (R00480, EC 2.7.2.4). Catalysed by aspartate kinase: C7H73_10670.
2) 4-Phospho-L-aspartate <=> L-Aspartate 4-semialdehyde. L-Aspartate 4-semialdehyde + Orthophosphate + NADP+ <=> 4-Phospho-L-aspartate + NADPH + H+ (R02291, EC 1.2.1.11). Catalysed by aspartate-semialdehyde dehydrogenase: asd (C7H73_06045).
3) L-Aspartate 4-semialdehyde <=> L-Homoserine. L-Homoserine + NAD+ <=> L-Aspartate 4-semialdehyde + NADH + H+ (R01773, EC 1.1.1.3). Catalysed by homoserine dehydrogenase: C7H73_01715, C7H73_06195. Alternatively: L-Homoserine + NADP+ <=> L-Aspartate 4-semialdehyde + NADPH + H+ (R01775, EC 1.1.1.3). Catalysed by homoserine dehydrogenase: C7H73_01715, C7H73_06195.
4) L-Homoserine <=> O-Phospho-L-homoserine. ATP + L-Homoserine <=> ADP + O-Phospho-L-homoserine (R01771, EC 2.7.1.39). Catalysed by homoserine kinase type II: C7H73_05660.
5) O-Phospho-L-homoserine <=> L-Threonine. O-Phospho-L-homoserine + H2O <=> L-Threonine + Orthophosphate (R01466, EC 4.2.3.1). Catalysed by threonine synthase: C7H73_06210.

Lycopene biosynthesis, geranylgeranyl-PP => lycopene (module M00097, complete in this genome)
1) Geranylgeranyl diphosphate <=> Prephytoene diphosphate. 2 Geranylgeranyl diphosphate <=> Diphosphate + Prephytoene diphosphate (R02065, EC 2.5.1.32). Catalysed by 15-cis-phytoene synthase: hpnD (C7H73_06775), C7H73_12405.
2) Prephytoene diphosphate <=> 15-cis-Phytoene. Prephytoene diphosphate <=> Diphosphate + 15-cis-Phytoene (R04218, EC 2.5.1.32). Catalysed by 15-cis-phytoene synthase: hpnD, C7H73_12405.
3) 15-cis-Phytoene <=> 15,9'-dicis-Phytofluene. Reaction R09653. No gene is listed for this step.
4) 15,9'-dicis-Phytofluene <=> 9,15,9'-tricis-zeta-Carotene. Reaction R09654. No gene is listed for this step.
5) 9,15,9'-tricis-zeta-Carotene <=> 9,9'-dicis-zeta-Carotene. Reaction R09655. No gene is listed for this step.
6) 9,9'-dicis-zeta-Carotene <=> 7,9,9'-tricis-Neurosporene. Reaction R09656. No gene is listed for this step.
7) 7,9,9'-tricis-Neurosporene <=> 7,9,7',9'-tetracis-Lycopene. Reaction R09658. No gene is listed for this step.
8) 7,9,7',9'-tetracis-Lycopene <=> Lycopene. Reaction R07512. No gene is listed for this step.
9) From the product of step 2: 15-cis-Phytoene <=> all-trans-Phytofluene. 15-cis-Phytoene + Acceptor <=> all-trans-Phytofluene + Reduced acceptor (R09692, EC 1.3.99.28, 1.3.99.29, 1.3.99.31). Catalysed by phytoene desaturase: C7H73_12400.
10) all-trans-Phytofluene <=> all-trans-zeta-Carotene. all-trans-Phytofluene + Acceptor <=> all-trans-zeta-Carotene + Reduced acceptor (R04787, EC 1.3.99.28, 1.3.99.29, 1.3.99.31). Catalysed by phytoene desaturase: C7H73_12400.
11) all-trans-zeta-Carotene <=> all-trans-Neurosporene. all-trans-zeta-Carotene + Reduced acceptor + Oxygen <=> all-trans-Neurosporene + 2 H2O + Acceptor (R04798, EC 1.3.99.26, 1.3.99.28, 1.3.99.31). Catalysed by phytoene desaturase: C7H73_12400.
12) all-trans-Neurosporene <=> Lycopene. all-trans-Neurosporene + Reduced acceptor + Oxygen <=> Lycopene + Acceptor + 2 H2O (R04800, EC 1.3.99.26, 1.3.99.31). Catalysed by phytoene desaturase: C7H73_12400.

Pantothenate biosynthesis, valine/L-aspartate => pantothenate (module M00119, complete in this genome)
1) L-Valine <=> 3-Methyl-2-oxobutanoic acid. Reaction R01214 (C7H73_02390), as in step 5 of module M00019.
2) 3-Methyl-2-oxobutanoic acid <=> 2-Dehydropantoate. 5,10-Methylenetetrahydrofolate + 3-Methyl-2-oxobutanoic acid + H2O <=> Tetrahydrofolate + 2-Dehydropantoate (R01226, EC 2.1.2.11). Catalysed by 3-methyl-2-oxobutanoate hydroxymethyltransferase: panB (C7H73_04920).
3) 2-Dehydropantoate <=> (R)-Pantoate. (R)-Pantoate + NADP+ <=> 2-Dehydropantoate + NADPH + H+ (R02472, EC 1.1.1.169). Catalysed by 2-dehydropantoate 2-reductase: C7H73_12000.
4) New starting compound: L-Aspartate <=> beta-Alanine. L-Aspartate <=> beta-Alanine + CO2 (R00489, EC 4.1.1.11). Catalysed by aspartate 1-decarboxylase: C7H73_04955.
5) (R)-Pantoate + beta-Alanine <=> Pantothenate. ATP + (R)-Pantoate + beta-Alanine <=> AMP + Diphosphate + Pantothenate (R02473, EC 6.3.2.1). Catalysed by pantoate--beta-alanine ligase: C7H73_04915.

Trehalose biosynthesis, D-glucose-1P => trehalose (module M00565, complete in this genome)
1) D-Glucose 1-phosphate <=> ADP-glucose. ATP + D-Glucose 1-phosphate <=> Diphosphate + ADP-glucose (R00948, EC 2.7.7.27). Catalysed by glucose-1-phosphate adenylyltransferase: C7H73_09335.
2) ADP-glucose <=> Amylose. ADP-glucose + Amylose <=> ADP + Amylose (R02421, EC 2.4.1.21). Catalysed by starch synthase: C7H73_09315.
3) Amylose <=> Starch (R02110, EC 2.4.1.18). Catalysed by 1,4-alpha-glucan branching enzyme: C7H73_09340.
4) Starch <=> Maltodextrin. Starch + n H2O <=> (n+1) Maltodextrin (R11261, EC 3.2.1.68). Catalysed by isoamylase: glgX (C7H73_09330).
5) Maltodextrin <=> 1-alpha-D-[(1->4)-alpha-D-Glucosyl](n-1)-alpha-D-glucopyranoside. Reaction R01824. No gene is listed for this step.
6) 1-alpha-D-[(1->4)-alpha-D-Glucosyl](n-1)-alpha-D-glucopyranoside <=> alpha,alpha-Trehalose. 1-alpha-D-[(1->4)-alpha-D-Glucosyl](n-1)-alpha-D-glucopyranoside + H2O <=> alpha,alpha-Trehalose + Maltodextrin (R11256, EC 3.2.1.141). Catalysed by maltooligosyltrehalose trehalohydrolase: treZ (C7H73_09325).

Leucine biosynthesis, 2-oxoisovalerate => 2-oxoisocaproate (module M00432, complete in this genome)
1) 3-Methyl-2-oxobutanoic acid + Acetyl-CoA <=> alpha-Isopropylmalate. alpha-Isopropylmalate + CoA <=> Acetyl-CoA + 3-Methyl-2-oxobutanoic acid + H2O (R01213, EC 2.3.3.13). Catalysed by 2-isopropylmalate synthase: leuA (C7H73_08995), C7H73_09000.
2) alpha-Isopropylmalate <=> (2R,3S)-3-Isopropylmalate. alpha-Isopropylmalate <=> 2-Isopropylmaleate + H2O (R03968, EC 4.2.1.33). Catalysed by 3-isopropylmalate/(R)-2-methylmalate dehydratase large subunit: leuC (C7H73_06065); 3-isopropylmalate/(R)-2-methylmalate dehydratase small subunit: leuD (C7H73_06055). Then: (2R,3S)-3-Isopropylmalate <=> 2-Isopropylmaleate + H2O (R04001, EC 4.2.1.33). Catalysed by 3-isopropylmalate/(R)-2-methylmalate dehydratase large subunit: leuC; 3-isopropylmalate/(R)-2-methylmalate dehydratase small subunit: leuD.
3) (2R,3S)-3-Isopropylmalate => 4-Methyl-2-oxopentanoate. (2R,3S)-3-Isopropylmalate + NAD+ <=> (2S)-2-Isopropyl-3-oxosuccinate + NADH + H+ (R04426, EC 1.1.1.85). Catalysed by 3-isopropylmalate dehydrogenase: leuB (C7H73_06050). Then: 4-Methyl-2-oxopentanoate + CO2 <=> (2S)-2-Isopropyl-3-oxosuccinate (R01652). Non-enzymatic.

dTDP-L-Rha biosynthesis, Glc-1P => dTDP-L-Rha (module M00793, complete in this genome)
1) D-Glucose 1-phosphate <=> dTDP-glucose. dTTP + D-Glucose 1-phosphate <=> Diphosphate + dTDP-glucose (R02328, EC 2.7.7.24). Catalysed by glucose-1-phosphate thymidylyltransferase: rfbA (C7H73_15095).
2) dTDP-glucose <=> dTDP-4-oxo-6-deoxy-D-glucose. dTDP-glucose <=> dTDP-4-oxo-6-deoxy-D-glucose + H2O (R06513, EC 4.2.1.46). Catalysed by dTDP-glucose 4,6-dehydratase: rfbB (C7H73_15105).
3) dTDP-4-oxo-6-deoxy-D-glucose <=> dTDP-4-dehydro-beta-L-rhamnose (R06514, EC 5.1.3.13). Catalysed by dTDP-4-dehydrorhamnose 3,5-epimerase: rfbC (C7H73_15090).
4) dTDP-4-dehydro-beta-L-rhamnose <=> dTDP-L-rhamnose. dTDP-L-rhamnose + NADP+ <=> dTDP-4-dehydro-beta-L-rhamnose + NADPH + H+ (R02777, EC 1.1.1.133). Catalysed by dTDP-4-dehydrorhamnose reductase: C7H73_15100.

Zeaxanthin biosynthesis, lycopene => beta-carotene => zeaxanthin (module M01045, complete in this genome)
1) Lycopene <=> gamma-Carotene (R05341, EC 5.5.1.19). Catalysed by lycopene beta-cyclase: crtY (C7H73_12395).
2) gamma-Carotene <=> beta-Carotene (R03824, EC 5.5.1.19). Catalysed by lycopene beta-cyclase: crtY.
3) beta-Carotene <=> beta-Cryptoxanthin. beta-Carotene + 2 Reduced ferredoxin + H+ + Oxygen <=> beta-Cryptoxanthin + 2 Oxidized ferredoxin + H2O (R07558, EC 1.14.15.24). Catalysed by beta-carotene 3-hydroxylase: C7H73_12410.
4) beta-Cryptoxanthin <=> Zeaxanthin. beta-Cryptoxanthin + 2 Reduced ferredoxin + H+ + Oxygen <=> Zeaxanthin + 2 Oxidized ferredoxin + H2O (R07559, EC 1.14.15.24). Catalysed by beta-carotene 3-hydroxylase: C7H73_12410.

Phenylalanine biosynthesis, chorismate => phenylpyruvate => phenylalanine (module M00024, complete in this genome)
1) Chorismate <=> Prephenate (R01715, EC 5.4.99.5). Catalysed by chorismate mutase / prephenate dehydratase: C7H73_09985.
2) Prephenate <=> Phenylpyruvate. Prephenate <=> Phenylpyruvate + H2O + CO2 (R01373, EC 4.2.1.51). Catalysed by chorismate mutase / prephenate dehydratase: C7H73_09985.
3) Phenylpyruvate <=> L-Phenylalanine. L-Phenylalanine + 2-Oxoglutarate <=> Phenylpyruvate + L-Glutamate (R00694, EC 2.6.1.57, 2.6.1.9). Catalysed by histidinol-phosphate aminotransferase: C7H73_09090, C7H73_14020; aromatic-amino-acid transaminase: C7H73_10280.

Cysteine biosynthesis, serine => cysteine (module M00021, complete in this genome)
1) L-Serine <=> O-Acetyl-L-serine. L-Serine + Acetyl-CoA <=> O-Acetyl-L-serine + CoA (R00586, EC 2.3.1.30). Catalysed by serine O-acetyltransferase: cysE (C7H73_11950).
2) O-Acetyl-L-serine + Hydrogen sulfide <=> L-Cysteine. O-Acetyl-L-serine + Hydrogen sulfide <=> L-Cysteine + Acetate (R00897, EC 2.5.1.47). Catalysed by cysteine synthase: cysK (C7H73_04075), C7H73_12605.

Riboflavin biosynthesis, plants and bacteria, GTP => riboflavin/FMN/FAD (module M00125, partly present)
1) GTP <=> 2,5-Diamino-6-(5-phospho-D-ribosylamino)pyrimidin-4(3H)-one. GTP + 4 H2O <=> Formate + 2,5-Diamino-6-(5-phospho-D-ribosylamino)pyrimidin-4(3H)-one + 2 Orthophosphate (R00425, EC 3.5.4.25). Catalysed by 3,4-dihydroxy 2-butanone 4-phosphate synthase / GTP cyclohydrolase II: ribB (C7H73_07300).
2) 2,5-Diamino-6-(5-phospho-D-ribosylamino)pyrimidin-4(3H)-one <=> 5-Amino-6-(5'-phosphoribosylamino)uracil. 2,5-Diamino-6-(5-phospho-D-ribosylamino)pyrimidin-4(3H)-one + H2O <=> 5-Amino-6-(5'-phosphoribosylamino)uracil + Ammonia (R03459, EC 3.5.4.26). Catalysed by diaminohydroxyphosphoribosylaminopyrimidine deaminase / 5-amino-6-(5-phosphoribosylamino)uracil reductase: ribD (C7H73_06280).
3) 5-Amino-6-(5'-phosphoribosylamino)uracil <=> 5-Amino-6-(5'-phospho-D-ribitylamino)uracil. 5-Amino-6-(5'-phospho-D-ribitylamino)uracil + NADP+ <=> 5-Amino-6-(5'-phosphoribosylamino)uracil + NADPH + H+ (R03458, EC 1.1.1.193). Catalysed by diaminohydroxyphosphoribosylaminopyrimidine deaminase / 5-amino-6-(5-phosphoribosylamino)uracil reductase: ribD.
4) 5-Amino-6-(5'-phospho-D-ribitylamino)uracil <=> 5-Amino-6-(1-D-ribitylamino)uracil. Reaction R07280. No gene is listed for this step.
5) New starting compound: D-Ribulose 5-phosphate <=> L-3,4-Dihydroxybutan-2-one 4-phosphate. D-Ribulose 5-phosphate <=> L-3,4-Dihydroxybutan-2-one 4-phosphate + Formate (R07281, EC 4.1.99.12). Catalysed by 3,4-dihydroxy 2-butanone 4-phosphate synthase: ribB (C7H73_12995); 3,4-dihydroxy 2-butanone 4-phosphate synthase / GTP cyclohydrolase II: ribB.
6) 5-Amino-6-(1-D-ribitylamino)uracil + L-3,4-Dihydroxybutan-2-one 4-phosphate <=> 6,7-Dimethyl-8-(D-ribityl)lumazine. 5-Amino-6-(1-D-ribitylamino)uracil + L-3,4-Dihydroxybutan-2-one 4-phosphate <=> 6,7-Dimethyl-8-(D-ribityl)lumazine + 2 H2O + Orthophosphate (R04457, EC 2.5.1.78). Catalysed by 6,7-dimethyl-8-ribityllumazine synthase: C7H73_07295.
7) 6,7-Dimethyl-8-(D-ribityl)lumazine <=> Riboflavin. 2 6,7-Dimethyl-8-(D-ribityl)lumazine <=> Riboflavin + 5-Amino-6-(1-D-ribitylamino)uracil (R00066, EC 2.5.1.9). Catalysed by riboflavin synthase: C7H73_00925.
8) Riboflavin <=> FMN. ATP + Riboflavin <=> ADP + FMN (R00549, EC 2.7.1.26). Catalysed by riboflavin kinase / FMN adenylyltransferase: C7H73_05290.
9) FMN <=> FAD. ATP + FMN <=> Diphosphate + FAD (R00161, EC 2.7.7.2). Catalysed by riboflavin kinase / FMN adenylyltransferase: C7H73_05290.

C5 isoprenoid biosynthesis, non-mevalonate pathway (module M00096, partly present)
1) D-Glyceraldehyde 3-phosphate + Pyruvate <=> 1-Deoxy-D-xylulose 5-phosphate. Pyruvate + D-Glyceraldehyde 3-phosphate <=> 1-Deoxy-D-xylulose 5-phosphate + CO2 (R05636, EC 2.2.1.7). Catalysed by 1-deoxy-D-xylulose-5-phosphate synthase: C7H73_12685.
2) 1-Deoxy-D-xylulose 5-phosphate <=> 2-C-Methyl-D-erythritol 4-phosphate. 2-C-Methyl-D-erythritol 4-phosphate + NADP+ <=> 1-Deoxy-D-xylulose 5-phosphate + NADPH + H+ (R05688, EC 1.1.1.267). Catalysed by 1-deoxy-D-xylulose-5-phosphate reductoisomerase: C7H73_09910.
3) 2-C-Methyl-D-erythritol 4-phosphate <=> 4-(Cytidine 5'-diphospho)-2-C-methyl-D-erythritol. 2-C-Methyl-D-erythritol 4-phosphate + CTP <=> 4-(Cytidine 5'-diphospho)-2-C-methyl-D-erythritol + Diphosphate (R05633, EC 2.7.7.60). Catalysed by 2-C-methyl-D-erythritol 4-phosphate cytidylyltransferase: C7H73_09725.
4) 4-(Cytidine 5'-diphospho)-2-C-methyl-D-erythritol <=> 2-Phospho-4-(cytidine 5'-diphospho)-2-C-methyl-D-erythritol. 4-(Cytidine 5'-diphospho)-2-C-methyl-D-erythritol + ATP <=> 2-Phospho-4-(cytidine 5'-diphospho)-2-C-methyl-D-erythritol + ADP (R05634, EC 2.7.1.148). Catalysed by 4-diphosphocytidyl-2-C-methyl-D-erythritol kinase: C7H73_13535.
5) 2-Phospho-4-(cytidine 5'-diphospho)-2-C-methyl-D-erythritol <=> 2-C-Methyl-D-erythritol 2,4-cyclodiphosphate. 2-Phospho-4-(cytidine 5'-diphospho)-2-C-methyl-D-erythritol <=> 2-C-Methyl-D-erythritol 2,4-cyclodiphosphate + CMP (R05637, EC 4.6.1.12). Catalysed by 2-C-methyl-D-erythritol 2,4-cyclodiphosphate synthase: C7H73_09720.
6) 2-C-Methyl-D-erythritol 2,4-cyclodiphosphate <=> 1-Hydroxy-2-methyl-2-butenyl 4-diphosphate. 2-C-Methyl-D-erythritol 2,4-cyclodiphosphate + 2 Reduced ferredoxin <=> 1-Hydroxy-2-methyl-2-butenyl 4-diphosphate + H2O + 2 Oxidized ferredoxin (R08689, EC 1.17.7.1). Catalysed by (E)-4-hydroxy-3-methylbut-2-enyl-diphosphate synthase: ispG (C7H73_06590). Alternatively: 1-Hydroxy-2-methyl-2-butenyl 4-diphosphate + H2O + Oxidized flavodoxin <=> 2-C-Methyl-D-erythritol 2,4-cyclodiphosphate + Reduced flavodoxin (R10859, EC 1.17.7.3). Catalysed by (E)-4-hydroxy-3-methylbut-2-enyl-diphosphate synthase: ispG.
7) 1-Hydroxy-2-methyl-2-butenyl 4-diphosphate <=> Isopentenyl diphosphate. 1-Hydroxy-2-methyl-2-butenyl 4-diphosphate + 2 Reduced ferredoxin + 2 H+ <=> Isopentenyl diphosphate + 2 Oxidized ferredoxin + H2O (R05884, EC 1.17.7.4). Catalysed by 4-hydroxy-3-methylbut-2-en-1-yl diphosphate reductase: C7H73_05045.
